Stanieria-Cyanosphaera (paromita98/RECONSTRUCTION-OF-GENOME-SCALE-METABOLIC-MODEL): 10-trans-heptadecenoyl-CoA degradation (reductase-dependent, yeast)
Organism: Stanieria cyanosphaera
24 reactions.

1. Succinyl-CoA:acetyl-CoA C-acyltransferase (rxn00598_c0), EC 2.3.1.9, 2.3.1.16
   CoA + 3-Oxoadipyl-CoA → Acetyl-CoA + Succinyl-CoA  (cytosol)

2. acetyl-CoA:propanoyl-CoA 2-C-acetyltransferase (rxn00676_c0), EC 2.3.1.9, 2.3.1.16
   Acetyl-CoA + Propionyl-CoA ⇌ CoA + 2-Methylacetoacetyl-CoA  (cytosol)

3. butanoyl-CoA:acetyl-CoA C-butanoyltransferase (rxn00874_c0), EC 2.3.1.9, 2.3.1.16
   Acetyl-CoA + Butyryl-CoA ⇌ CoA + 3-Oxohexanoyl-CoA  (cytosol)

4. Octanoyl-CoA:acetyl-CoA C-acyltransferase (rxn02680_c0), EC 2.3.1.9, 2.3.1.16
   Acetyl-CoA + Octanoyl-CoA ⇌ CoA + 3-Oxodecanoyl-CoA  (cytosol)

5. myristoyl-CoA:acetylCoA C-myristoyltransferase (rxn02804_c0), EC 2.3.1.9, 2.3.1.16
   Acetyl-CoA + Myristoyl-CoA ⇌ CoA + 3-Oxopalmitoyl-CoA  (cytosol)

6. Decanoyl-CoA:acetyl-CoA C-acyltransferase (rxn03243_c0), EC 2.3.1.9, 2.3.1.16
   Acetyl-CoA + Decanoyl-CoA ⇌ CoA + 3-Oxododecanoyl-CoA  (cytosol)

7. Hexanoyl-CoA:acetyl-CoA C-acyltransferase (rxn03248_c0), EC 2.3.1.9, 2.3.1.16
   Acetyl-CoA + Hexanoyl-CoA ⇌ CoA + 3-Oxooctanoyl-CoA  (cytosol)

8. rxn03796 (rxn03796_c0), EC 2.3.1.9, 2.3.1.16
   CoA + Benzoyl acetyl-CoA ⇌ H+ + Acetyl-CoA + Benzoyl-CoA  (cytosol)

9. Acyl-CoA:acetyl-CoA C-acyltransferase (rxn05831_c0), EC 2.3.1.9, 2.3.1.16
   Acetyl-CoA + Acyl-CoA ⇌ CoA + 3-Oxoacyl-CoA  (cytosol)

10. Lauroyl-CoA:acetyl-CoA C-acyltransferase (rxn06510_c0), EC 2.3.1.9, 2.3.1.16
   Acetyl-CoA + Lauroyl-CoA ⇌ CoA + 3-Oxotetradecanoyl-CoA  (cytosol)

11. rxn07681 (rxn07681_c0), EC 2.3.1.9, 2.3.1.16
   Acetyl-CoA + OPC6-CoA ⇌ CoA + 3-Oxo-OPC8-CoA  (cytosol)

12. rxn07685 (rxn07685_c0), EC 2.3.1.9, 2.3.1.16
   Acetyl-CoA + OPC4-CoA ⇌ CoA + 3-Oxo-OPC6-CoA  (cytosol)

13. rxn07689 (rxn07689_c0), EC 2.3.1.9, 2.3.1.16
   Acetyl-CoA + (+)-7-Isojasmonic acid CoA ⇌ CoA + 3-Oxo-OPC4-CoA  (cytosol)

14. rxn07727 (rxn07727_c0), EC 2.3.1.9, 2.3.1.16
   Acetyl-CoA + (4Z,7Z,10Z,13Z,16Z,19Z)-Docosahexaenoyl-CoA ⇌ CoA + (6Z,9Z,12Z,15Z,18Z,21Z)-3-Oxotetracosahexa-6,9,12,15,18,21-enoyl-CoA  (cytosol)

15. rxn07743 (rxn07743_c0), EC 2.3.1.9, 2.3.1.16
   Acetyl-CoA + (4Z,7Z,10Z,13Z,16Z)-Docosapentaenoyl-CoA ⇌ CoA + (6Z,9Z,12Z,15Z,18Z)-3-Oxotetracosapenta-6,9,12,15,18-enoyl-CoA  (cytosol)

16. 7-methyl-3-oxo-6-octenoyl-CoA:acetyl-CoA C-acyltransferase (rxn07880_c0), EC 2.3.1.9, 2.3.1.16
   CoA + 7-Methyl-3-oxo-6-octenoyl-CoA ⇌ Acetyl-CoA + 5-Methylhex-4-enoyl-CoA  (cytosol)

17. 3-methylcrotonyl-CoA:acetyl-CoA C-acyltransferase (rxn07884_c0), EC 2.3.1.9, 2.3.1.16
   CoA + 5-Methyl-3-oxo-4-hexenoyl-CoA ⇌ H+ + Acetyl-CoA + Dimethylacryloyl-CoA  (cytosol)

18. acetyl-CoA C-acyltransferase, putative / 3-ketoacyl-CoA thiolase, putative (rxn03288_c0), EC 2.3.1.9, 2.3.1.16
   CoA + 3alpha,7alpha-Dihydroxy-5beta-24-oxocholestanoyl-CoA → Propionyl-CoA + Chenodeoxyglycocholoyl-CoA  (cytosol)

19. 3-ketoacyl-CoA thiolase (rxn08767_c0), EC 2.3.1.9, 2.3.1.16
   CoA + 3-Oxostearoyl-CoA → H+ + Acetyl-CoA + Palmitoyl-CoA  (cytosol)

20. acyl-CoA oxidase (hexadecanoyl-CoA), peroxisomal (rxn09476_c0), EC 1.3.3.6
   O2 + Palmitoyl-CoA → H2O2 + (2E)-Hexadecenoyl-CoA  (cytosol)

21. acyl-CoA oxidase (octadecanoyl-CoA), peroxisomal (rxn09475_c0), EC 1.3.3.6
   H+ + O2 + strcoa → H2O2 + (2E)-Octadecenoyl-CoA  (cytosol)

22. acyl-CoA oxidase (rxn09477_c0), EC 1.3.3.6
   O2 + Myristoyl-CoA → H2O2 + (2E)-Tetradecenoyl-CoA  (cytosol)

23. acyl-CoA oxidase (dodecanoyl-CoA), peroxisomal (rxn09478_c0), EC 1.3.3.6
   O2 + Lauroyl-CoA → H2O2 + (2E)-Dodecenoyl-CoA  (cytosol)

24. acyl-CoA oxidase (decanoyl-CoA), peroxisomal (rxn09479_c0), EC 1.3.3.6
   O2 + Decanoyl-CoA → H2O2 + (2E)-Decenoyl-CoA  (cytosol)